One subsystem of AGORA2 Staphylococcus aureus M0944, a genome-scale metabolic model of Staphylococcus aureus M0944, version 2.01: 3 reactions and 4 genes.

- Nicotinamide adenine dinucleotide + Prephenate => 3-(4-hydroxyphenyl)pyruvate + Carbon dioxide + Nicotinamide adenine dinucleotide - reduced in the cytosol. prephenate dehydrogenase (EC 1.3.1.12), encoded by 1158703.3.1156_15.peg.
- 2-Oxoglutarate + L-tyrosine <=> 3-(4-hydroxyphenyl)pyruvate + L-glutamate in the cytosol. Tyrosine Transaminase (EC 2.6.1.1, 2.6.1.5, 2.6.1.57, 2.6.1.9), encoded by 1158703.3.1854_21.peg or 1158703.3.604_17.peg.
- Nicotinamide adenine dinucleotide phosphate + Prephenate => 3-(4-hydroxyphenyl)pyruvate + Carbon dioxide + Nicotinamide adenine dinucleotide phosphate - reduced in the cytosol. PrephenateNADP+ oxidoreductase(decarboxylating) (EC 1.3.1.13), encoded by U3S_RS09185.

Subsystem: Tyrosine metabolism